One subsystem of SRR9274988.asm1 (Gibbons-Lab/2021_microbiome_course_data), a genome-scale metabolic model of an organism or community that the file does not name: 29 reactions and 2 genes.
The model file names no subsystems; reactions are grouped by the subsystem or pathway that their identifiers have in BiGG, VMH, KEGG or MetaCyc, so a group may be only a fragment of its pathway.

reaction | equation | compartment | EC | gene rule | PMID
MNXR19104 | Chsterol c + NAD+ => Cholest-4-en-3-one + H+ + NADH | cytosol | - | k141_75_6 | -
MNXR19061 | Cholest-4-en-3-one + NADH + O2 => H+ + H2O + 26-Hydroxycholest-4-en-3-one + NAD+ | cytosol | - | - | -
CYP2 | 26-Hydroxycholest-4-en-3-one + NAD+ => H+ + NADH + 26-Oxocholest-4-en-3-one | cytosol | - | - | -
CYP3 | H+ + NADH + O2 + 26-Oxocholest-4-en-3-one => 26-Carboxycholest-4-en-3-one + H2O + NAD+ | cytosol | - | - | -
MNXR86378 | ATP + 26-Carboxycholest-4-en-3-one + CoA + 3 H+ => ADP + CoA-cholest-4-en-3-one C8 side chain + Phosphate | cytosol | - | - | -
MNXR87732 | CoA-cholest-4-en-3-one C8 side chain + FAD => CoA-24-ene-cholest-4-en-3-one C8 side chain + FADH2 | cytosol | - | - | -
ECHA191 | CoA-24-ene-cholest-4-en-3-one C8 side chain + H2O <=> CoA-24-hydroxy-cholest-4-en-3-one C8 side chain | cytosol | - | - | -
FADB2 | CoA-24-hydroxy-cholest-4-en-3-one C8 side chain + NAD+ => H+ + NADH + CoA-24-one-cholest-4-en-3-one C8 side chain | cytosol | - | - | -
MNXR76950 | CoA + CoA-24-one-cholest-4-en-3-one C8 side chain => CoA-cholest-4-en-3-one C5 side chain + Propanoyl-CoA | cytosol | - | - | -
MNXR87732 | CoA-cholest-4-en-3-one C5 side chain + FAD => CoA-22-ene-cholest-4-en-3-one C5 side chain + FADH2 | cytosol | - | - | -
ECHA192 | CoA-22-ene-cholest-4-en-3-one C5 side chain + H2O <=> CoA-22-hydroxy-cholest-4-en-3-one C5 side chain | cytosol | - | - | -
FADB3 | CoA-22-hydroxy-cholest-4-en-3-one C5 side chain + NAD+ => H+ + NADH + CoA-22-one-cholest-4-en-3-one C5 side chain | cytosol | - | - | -
MNXR22325 | CoA + CoA-22-one-cholest-4-en-3-one C5 side chain => Acetyl-CoA + CoA-cholest-4-en-3-one C3 side chain | cytosol | - | - | -
MNXR87738 | CoA-cholest-4-en-3-one C3 side chain + FAD + H+ => CoA-20-ene-cholest-4-en-3-one C5 side chain + FADH2 | cytosol | - | - | -
ECHA193 | CoA-20-ene-cholest-4-en-3-one C5 side chain + H2O <=> CoA-20-hydroxy-cholest-4-en-3-one C5 side chain | cytosol | - | - | -
MNXR76960 | CoA-20-hydroxy-cholest-4-en-3-one C5 side chain => Androst-4-ene-3,17-dione + 4 H+ + Propanoyl-CoA | cytosol | - | - | -
MNXR85993 | Androst-4-ene-3,17-dione + NAD+ => Androsta-1,4-diene-3,17-dione + H+ + NADH | cytosol | - | - | -
R09860 | Androsta-1,4-diene-3,17-dione + H+ + NADH + O2 => 9alpha-Hydroxyandrosta-1,4-diene-3,17-dione + H2O + NAD+ | cytosol | - | - | -
MNXR19078 | 9alpha-Hydroxyandrosta-1,4-diene-3,17-dione => Secophenol | cytosol | - | - | -
MNXR75761 | Secophenol + Reduced FMN + O2 => 3,4-Dihydroxy-9,10-secoandrosta-1,3,5(10)-triene-9,17-dione + FMN C17H19N4O9P + H2O | cytosol | - | - | -
R04597 | 3,4-Dihydroxy-9,10-secoandrosta-1,3,5(10)-triene-9,17-dione + O2 => 9,10-disecoandrosta-1(10),2-dien-4-oate | cytosol | - | - | -
MNXR76953 | 9,10-disecoandrosta-1(10),2-dien-4-oate + H2O => (2Z,4Z)-2-Hydroxyhexa-2,4-dienoic acid + 3-[(3aS,4S,7aS)-7a-Methyl-1,5-dioxo-octahydro-1H-inden-4-yl]propanoic acid | cytosol | - | - | -
R09960 | H2O + (2Z,4Z)-2-Hydroxyhexa-2,4-dienoic acid => 4-Hydroxy-2-oxohexanoic acid + H+ | cytosol | - | - | -
MNXR22341 | ATP + CoA + 3 H+ + 3-[(3aS,4S,7aS)-7a-Methyl-1,5-dioxo-octahydro-1H-inden-4-yl]propanoic acid => AMP + 3-[(3aS,4S,7aS)-7a-Methyl-1,5-dioxo-octahydro-1H-inden-4-yl]propanoyl-CoA; + Diphosphate | cytosol | - | k141_59_7 | -
HIPB | H+ + 3-[(3aS,4S,7aS)-7a-Methyl-1,5-dioxo-octahydro-1H-inden-4-yl]propanoyl-CoA; + NADH => 5-hydroxy-3-[(3aS,4S,5R,7aS)-7a-methyl-1,5-dioxo-octahydro-1H-inden-4-yl]propanoyl-CoA + NAD+ | cytosol | - | - | -
MNXR87739 | 5-hydroxy-3-[(3aS,4S,5R,7aS)-7a-methyl-1,5-dioxo-octahydro-1H-inden-4-yl]propanoyl-CoA + FAD => FADH2 + (2E)-3-[(3aS,4S,5R,7aS)-5-hydroxy-7a-methyl-1-oxo-octahydro-1H-inden-4-yl]prop-2-enoyl-CoA | cytosol | - | - | -
MNXR84970 | H2O + (2E)-3-[(3aS,4S,5R,7aS)-5-hydroxy-7a-methyl-1-oxo-octahydro-1H-inden-4-yl]prop-2-enoyl-CoA => 3-[(3aS,4S,5R,7aS)-5-hydroxy-7a-methyl-1-oxo-octahydro-1H-inden-4-yl]-3-hydroxypropanoyl-CoA | cytosol | - | - | -
MNXR22345 | 3-[(3aS,4S,5R,7aS)-5-hydroxy-7a-methyl-1-oxo-octahydro-1H-inden-4-yl]-3-hydroxypropanoyl-CoA + NAD+ => H+ + 3-[(3aS,4S,5R,7aS)-5-hydroxy-7a-methyl-1-oxo-octahydro-1H-inden-4-yl]-3-oxopropanoyl-CoA + NADH | cytosol | - | - | -
HIAA | H2O + 3-[(3aS,4S,5R,7aS)-5-hydroxy-7a-methyl-1-oxo-octahydro-1H-inden-4-yl]-3-oxopropanoyl-CoA => Acetyl-CoA + 3-[(3aS,4S,5R,7aS)-5-hydroxy-7a-methyl-1-oxo-octahydro-1H-indene-4-carboxylate | cytosol | - | - | -

Genes: k141_75_6, k141_59_7

Subsystem: Cholesterol degradation